iCre1355_hetero (pramotec/GSMN_chlamy): Glycerolipid metabolism (part 3 of 4)
Organism: Chlamydomonas reinhardtii
348 reactions and 65 genes.

- 1,2-di-(9Z)-octadecenoyl-sn-glycerol 3-phosphate + 1,2-Diacyl-sn-glycerol (1,2-di-(9Z)-octadecenoyl, 18:1(9Z)/18:1(9Z)) → 1-octadec-9-enoyl-sn-glycerol 3-phosphate + Triacylglycerol (18:1(9Z)/18:1(9Z)/18:1(9Z)) in the cytosol. phospholipid: diacylglycerol acyltransferase (18:1(9Z)), encoded by Cre02.g106400.t1.1.
- 1-(11Z)-octadecenoyl,2-hexadecanoyl-sn-glycerol 3-phosphate + 1,2-Diacyl-sn-glycerol (1,2-di-(9Z)-octadecenoyl, 18:1(9Z)/18:1(9Z)) → 1-octadec-11-enoyl-sn-glycerol 3-phosphate + Triacylglycerol (18:1(9Z)/18:1(9Z)/16:0) in the cytosol. phospholipid: diacylglycerol acyltransferase (16:0), encoded by Cre02.g106400.t1.1.
- 1-(9Z)-octadecenoyl,2-hexadecanoyl-sn-glycerol 3-phosphate + 1,2-Diacyl-sn-glycerol (1,2-di-(9Z)-octadecenoyl, 18:1(9Z)/18:1(9Z)) → 1-octadec-9-enoyl-sn-glycerol 3-phosphate + Triacylglycerol (18:1(9Z)/18:1(9Z)/16:0) in the cytosol. phospholipid: diacylglycerol acyltransferase (16:0), encoded by Cre02.g106400.t1.1.
- 1-hexadecanoyl,2-(11Z)-octadecenoyl-sn-glycerol 3-phosphate + 1,2-Diacyl-sn-glycerol (1,2-di-(9Z)-octadecenoyl, 18:1(9Z)/18:1(9Z)) → 1-hexadecanoyl-sn-glycerol 3-phosphate + Triacylglycerol (18:1(9Z)/18:1(9Z)/18:1(11Z)) in the cytosol. phospholipid: diacylglycerol acyltransferase (18:1(11Z)), encoded by Cre02.g106400.t1.1.
- 1-hexadecanoyl-sn-glycerol 3-phosphate + (9Z)-octadecenoyl-coa → CoA + 1-hexadecanoyl,2-(9Z)-octadecenoyl-sn-glycerol 3-phosphate in the cytosol. 1-hexadecanoyl-sn-glycerol 3-phosphate O-acyltransferase ((9Z)-C18:1) (CoA substrate), encoded by Cre09.g398289.t1.1.
- 1-hexadecanoyl,2-(9Z)-octadecenoyl-sn-glycerol 3-phosphate + H2O → 1,2-Diacyl-sn-glycerol (1-hexadecanoyl,2-(9Z)-octadecenoyl, 16:0/18:1(9Z)) + Phosphate in the cytosol. phosphatidate phosphatase (16:0/18:1(9Z)), no gene assigned.
- ATP + 1,2-Diacyl-sn-glycerol (1-hexadecanoyl,2-(9Z)-octadecenoyl, 16:0/18:1(9Z)) → ADP + 1-hexadecanoyl,2-(9Z)-octadecenoyl-sn-glycerol 3-phosphate + H+ in the cytosol. diacylglycerol kinase (16:0/18:1(9Z)), encoded by Cre07.g312400.t1.1 or Cre07.g325550.t1.1.
- 1-hexadecanoyl,2-(9Z)-octadecenoyl-sn-glycerol 3-phosphate + 1,2-Diacyl-sn-glycerol (1-hexadecanoyl,2-(11Z)-octadecenoyl, 16:0/18:1(11Z)) → 1-hexadecanoyl-sn-glycerol 3-phosphate + Triacylglycerol (16:0/18:1(11Z)/18:1(9Z)) in the cytosol. phospholipid: diacylglycerol acyltransferase (18:1(9Z)), encoded by Cre02.g106400.t1.1.
- 1-hexadecanoyl,2-(9Z)-octadecenoyl-sn-glycerol 3-phosphate + 1,2-Diacyl-sn-glycerol (1-hexadecanoyl,2-(9Z)-octadecenoyl, 16:0/18:1(9Z)) → 1-hexadecanoyl-sn-glycerol 3-phosphate + Triacylglycerol (16:0/18:1(9Z)/18:1(9Z)) in the cytosol. phospholipid: diacylglycerol acyltransferase (18:1(9Z)), encoded by Cre02.g106400.t1.1.
- 1-hexadecanoyl,2-(9Z)-octadecenoyl-sn-glycerol 3-phosphate + 1,2-Diacyl-sn-glycerol (1-octadecanoyl,2-(9Z)-octadecenoyl, 18:0/18:1(9Z)) → 1-hexadecanoyl-sn-glycerol 3-phosphate + Triacylglycerol (18:0/18:1(9Z)/18:1(9Z)) in the cytosol. phospholipid: diacylglycerol acyltransferase (18:1(9Z)), encoded by Cre02.g106400.t1.1.
- 1-hexadecanoyl,2-(9Z)-octadecenoyl-sn-glycerol 3-phosphate + 1,2-Diacyl-sn-glycerol (1,2-di-(11Z)-octadecenoyl, 18:1(11Z)/18:1(11Z)) → 1-hexadecanoyl-sn-glycerol 3-phosphate + Triacylglycerol (18:1(11Z)/18:1(11Z)/18:1(9Z)) in the cytosol. phospholipid: diacylglycerol acyltransferase (18:1(9Z)), encoded by Cre02.g106400.t1.1.
- 1-hexadecanoyl,2-(9Z)-octadecenoyl-sn-glycerol 3-phosphate + 1,2-Diacyl-sn-glycerol (1-(11Z)-octadecenoyl,2-(9Z)-octadecenoyl, 18:1(11Z)/18:1(9Z)) → 1-hexadecanoyl-sn-glycerol 3-phosphate + Triacylglycerol (18:1(11Z)/18:1(9Z)/18:1(9Z)) in the cytosol. phospholipid: diacylglycerol acyltransferase (18:1(9Z)), encoded by Cre02.g106400.t1.1.
- 1-hexadecanoyl,2-(9Z)-octadecenoyl-sn-glycerol 3-phosphate + 1,2-Diacyl-sn-glycerol (1-(9Z)-octadecenoyl,2-(11Z)-octadecenoyl, 18:1(9Z)/18:1(11Z)) → 1-hexadecanoyl-sn-glycerol 3-phosphate + Triacylglycerol (18:1(9Z)/18:1(11Z)/18:1(9Z)) in the cytosol. phospholipid: diacylglycerol acyltransferase (18:1(9Z)), encoded by Cre02.g106400.t1.1.
- 1-hexadecanoyl,2-(9Z)-octadecenoyl-sn-glycerol 3-phosphate + 1,2-Diacyl-sn-glycerol (1,2-di-(9Z)-octadecenoyl, 18:1(9Z)/18:1(9Z)) → 1-hexadecanoyl-sn-glycerol 3-phosphate + Triacylglycerol (18:1(9Z)/18:1(9Z)/18:1(9Z)) in the cytosol. phospholipid: diacylglycerol acyltransferase (18:1(9Z)), encoded by Cre02.g106400.t1.1.
- 1-(11Z)-octadecenoyl,2-hexadecanoyl-sn-glycerol 3-phosphate + 1,2-Diacyl-sn-glycerol (1-hexadecanoyl,2-(9Z)-octadecenoyl, 16:0/18:1(9Z)) → 1-octadec-11-enoyl-sn-glycerol 3-phosphate + Triacylglycerol (16:0/18:1(9Z)/16:0) in the cytosol. phospholipid: diacylglycerol acyltransferase (16:0), encoded by Cre02.g106400.t1.1.
- 1-(9Z)-octadecenoyl,2-hexadecanoyl-sn-glycerol 3-phosphate + 1,2-Diacyl-sn-glycerol (1-hexadecanoyl,2-(9Z)-octadecenoyl, 16:0/18:1(9Z)) → 1-octadec-9-enoyl-sn-glycerol 3-phosphate + Triacylglycerol (16:0/18:1(9Z)/16:0) in the cytosol. phospholipid: diacylglycerol acyltransferase (16:0), encoded by Cre02.g106400.t1.1.
- 1-hexadecanoyl,2-(11Z)-octadecenoyl-sn-glycerol 3-phosphate + 1,2-Diacyl-sn-glycerol (1-hexadecanoyl,2-(9Z)-octadecenoyl, 16:0/18:1(9Z)) → 1-hexadecanoyl-sn-glycerol 3-phosphate + Triacylglycerol (16:0/18:1(9Z)/18:1(11Z)) in the cytosol. phospholipid: diacylglycerol acyltransferase (18:1(11Z)), encoded by Cre02.g106400.t1.1.
- 1-(11Z)-octadecenoyl,2-(11Z)-octadecenoyl-sn-glycerol 3-phosphate + 1,2-Diacyl-sn-glycerol (1-hexadecanoyl,2-(9Z)-octadecenoyl, 16:0/18:1(9Z)) → 1-octadec-11-enoyl-sn-glycerol 3-phosphate + Triacylglycerol (16:0/18:1(9Z)/18:1(11Z)) in the cytosol. phospholipid: diacylglycerol acyltransferase (18:1(11Z)), encoded by Cre02.g106400.t1.1.
- 1-(9Z)-octadecenoyl,2-(11Z)-octadecenoyl-sn-glycerol 3-phosphate + 1,2-Diacyl-sn-glycerol (1-hexadecanoyl,2-(9Z)-octadecenoyl, 16:0/18:1(9Z)) → 1-octadec-9-enoyl-sn-glycerol 3-phosphate + Triacylglycerol (16:0/18:1(9Z)/18:1(11Z)) in the cytosol. phospholipid: diacylglycerol acyltransferase (18:1(11Z)), encoded by Cre02.g106400.t1.1.
- 1-octadecanoyl,2-(9Z)-octadecenoyl-sn-glycerol 3-phosphate + 1,2-Diacyl-sn-glycerol (1-hexadecanoyl,2-(9Z)-octadecenoyl, 16:0/18:1(9Z)) → 1-octadecanoyl-sn-glycerol 3-phosphate + Triacylglycerol (16:0/18:1(9Z)/18:1(9Z)) in the cytosol. phospholipid: diacylglycerol acyltransferase (18:1(9Z)), encoded by Cre02.g106400.t1.1.
- 1-octadecanoyl-sn-glycerol 3-phosphate + (9Z)-octadecenoyl-coa → CoA + 1-octadecanoyl,2-(9Z)-octadecenoyl-sn-glycerol 3-phosphate in the cytosol. 1-octadecanoyl-sn-glycerol 3-phosphate O-acyltransferase ((9Z)-C18:1) (CoA substrate), encoded by Cre09.g398289.t1.1.
- 1-octadecanoyl,2-(9Z)-octadecenoyl-sn-glycerol 3-phosphate + H2O → 1,2-Diacyl-sn-glycerol (1-octadecanoyl,2-(9Z)-octadecenoyl, 18:0/18:1(9Z)) + Phosphate in the cytosol. phosphatidate phosphatase (18:0/18:1(9Z)), no gene assigned.
- ATP + 1,2-Diacyl-sn-glycerol (1-octadecanoyl,2-(9Z)-octadecenoyl, 18:0/18:1(9Z)) → ADP + 1-octadecanoyl,2-(9Z)-octadecenoyl-sn-glycerol 3-phosphate + H+ in the cytosol. diacylglycerol kinase (18:0/18:1(9Z)), encoded by Cre07.g312400.t1.1 or Cre07.g325550.t1.1.
- 1-octadecanoyl,2-(9Z)-octadecenoyl-sn-glycerol 3-phosphate + 1,2-Diacyl-sn-glycerol (1-hexadecanoyl,2-(11Z)-octadecenoyl, 16:0/18:1(11Z)) → 1-octadecanoyl-sn-glycerol 3-phosphate + Triacylglycerol (16:0/18:1(11Z)/18:1(9Z)) in the cytosol. phospholipid: diacylglycerol acyltransferase (18:1(9Z)), encoded by Cre02.g106400.t1.1.
- 1-octadecanoyl,2-(9Z)-octadecenoyl-sn-glycerol 3-phosphate + 1,2-Diacyl-sn-glycerol (1-octadecanoyl,2-(9Z)-octadecenoyl, 18:0/18:1(9Z)) → 1-octadecanoyl-sn-glycerol 3-phosphate + Triacylglycerol (18:0/18:1(9Z)/18:1(9Z)) in the cytosol. phospholipid: diacylglycerol acyltransferase (18:1(9Z)), encoded by Cre02.g106400.t1.1.
- 1-octadecanoyl,2-(9Z)-octadecenoyl-sn-glycerol 3-phosphate + 1,2-Diacyl-sn-glycerol (1,2-di-(11Z)-octadecenoyl, 18:1(11Z)/18:1(11Z)) → 1-octadecanoyl-sn-glycerol 3-phosphate + Triacylglycerol (18:1(11Z)/18:1(11Z)/18:1(9Z)) in the cytosol. phospholipid: diacylglycerol acyltransferase (18:1(9Z)), encoded by Cre02.g106400.t1.1.
- 1-octadecanoyl,2-(9Z)-octadecenoyl-sn-glycerol 3-phosphate + 1,2-Diacyl-sn-glycerol (1-(11Z)-octadecenoyl,2-(9Z)-octadecenoyl, 18:1(11Z)/18:1(9Z)) → 1-octadecanoyl-sn-glycerol 3-phosphate + Triacylglycerol (18:1(11Z)/18:1(9Z)/18:1(9Z)) in the cytosol. phospholipid: diacylglycerol acyltransferase (18:1(9Z)), encoded by Cre02.g106400.t1.1.
- 1-octadecanoyl,2-(9Z)-octadecenoyl-sn-glycerol 3-phosphate + 1,2-Diacyl-sn-glycerol (1-(9Z)-octadecenoyl,2-(11Z)-octadecenoyl, 18:1(9Z)/18:1(11Z)) → 1-octadecanoyl-sn-glycerol 3-phosphate + Triacylglycerol (18:1(9Z)/18:1(11Z)/18:1(9Z)) in the cytosol. phospholipid: diacylglycerol acyltransferase (18:1(9Z)), encoded by Cre02.g106400.t1.1.
- 1-octadecanoyl,2-(9Z)-octadecenoyl-sn-glycerol 3-phosphate + 1,2-Diacyl-sn-glycerol (1,2-di-(9Z)-octadecenoyl, 18:1(9Z)/18:1(9Z)) → 1-octadecanoyl-sn-glycerol 3-phosphate + Triacylglycerol (18:1(9Z)/18:1(9Z)/18:1(9Z)) in the cytosol. phospholipid: diacylglycerol acyltransferase (18:1(9Z)), encoded by Cre02.g106400.t1.1.
- 1-(11Z)-octadecenoyl,2-hexadecanoyl-sn-glycerol 3-phosphate + 1,2-Diacyl-sn-glycerol (1-octadecanoyl,2-(9Z)-octadecenoyl, 18:0/18:1(9Z)) → 1-octadec-11-enoyl-sn-glycerol 3-phosphate + Triacylglycerol (18:0/18:1(9Z)/16:0) in the cytosol. phospholipid: diacylglycerol acyltransferase (16:0), encoded by Cre02.g106400.t1.1.
- 1-(9Z)-octadecenoyl,2-hexadecanoyl-sn-glycerol 3-phosphate + 1,2-Diacyl-sn-glycerol (1-octadecanoyl,2-(9Z)-octadecenoyl, 18:0/18:1(9Z)) → 1-octadec-9-enoyl-sn-glycerol 3-phosphate + Triacylglycerol (18:0/18:1(9Z)/16:0) in the cytosol. phospholipid: diacylglycerol acyltransferase (16:0), encoded by Cre02.g106400.t1.1.
- 1-hexadecanoyl,2-(11Z)-octadecenoyl-sn-glycerol 3-phosphate + 1,2-Diacyl-sn-glycerol (1-octadecanoyl,2-(9Z)-octadecenoyl, 18:0/18:1(9Z)) → 1-hexadecanoyl-sn-glycerol 3-phosphate + Triacylglycerol (18:0/18:1(9Z)/18:1(11Z)) in the cytosol. phospholipid: diacylglycerol acyltransferase (18:1(11Z)), encoded by Cre02.g106400.t1.1.
- 1-(11Z)-octadecenoyl,2-(11Z)-octadecenoyl-sn-glycerol 3-phosphate + 1,2-Diacyl-sn-glycerol (1-octadecanoyl,2-(9Z)-octadecenoyl, 18:0/18:1(9Z)) → 1-octadec-11-enoyl-sn-glycerol 3-phosphate + Triacylglycerol (18:0/18:1(9Z)/18:1(11Z)) in the cytosol. phospholipid: diacylglycerol acyltransferase (18:1(11Z)), encoded by Cre02.g106400.t1.1.
- 1-(9Z)-octadecenoyl,2-(11Z)-octadecenoyl-sn-glycerol 3-phosphate + 1,2-Diacyl-sn-glycerol (1-octadecanoyl,2-(9Z)-octadecenoyl, 18:0/18:1(9Z)) → 1-octadec-9-enoyl-sn-glycerol 3-phosphate + Triacylglycerol (18:0/18:1(9Z)/18:1(11Z)) in the cytosol. phospholipid: diacylglycerol acyltransferase (18:1(11Z)), encoded by Cre02.g106400.t1.1.
- 1-(11Z)-octadecenoyl,2-(11Z)-octadecenoyl-sn-glycerol 3-phosphate + 1,2-Diacyl-sn-glycerol (1,2-di-(9Z)-octadecenoyl, 18:1(9Z)/18:1(9Z)) → 1-octadec-11-enoyl-sn-glycerol 3-phosphate + Triacylglycerol (18:1(9Z)/18:1(9Z)/18:1(11Z)) in the cytosol. phospholipid: diacylglycerol acyltransferase (18:1(11Z)), encoded by Cre02.g106400.t1.1.
- 1-(9Z)-octadecenoyl,2-(11Z)-octadecenoyl-sn-glycerol 3-phosphate + 1,2-Diacyl-sn-glycerol (1,2-di-(9Z)-octadecenoyl, 18:1(9Z)/18:1(9Z)) → 1-octadec-9-enoyl-sn-glycerol 3-phosphate + Triacylglycerol (18:1(9Z)/18:1(9Z)/18:1(11Z)) in the cytosol. phospholipid: diacylglycerol acyltransferase (18:1(11Z)), encoded by Cre02.g106400.t1.1.
- 1-(11Z)-octadecenoyl,2-(9Z)-octadecenoyl-sn-glycerol 3-phosphate + 1,2-Diacyl-sn-glycerol (1,2-di-(9Z)-octadecenoyl, 18:1(9Z)/18:1(9Z)) → 1-octadec-11-enoyl-sn-glycerol 3-phosphate + Triacylglycerol (18:1(9Z)/18:1(9Z)/18:1(9Z)) in the cytosol. phospholipid: diacylglycerol acyltransferase (18:1(9Z)), encoded by Cre02.g106400.t1.1.
- 1-(9Z)-octadecenoyl,2-(11Z)-octadecenoyl-sn-glycerol 3-phosphate + 1,2-Diacyl-sn-glycerol (1,2-di-(11Z)-octadecenoyl, 18:1(11Z)/18:1(11Z)) → 1-octadec-9-enoyl-sn-glycerol 3-phosphate + Triacylglycerol (18:1(11Z)/18:1(11Z)/18:1(11Z)) in the cytosol. phospholipid: diacylglycerol acyltransferase (18:1(11Z)), encoded by Cre02.g106400.t1.1.
- 1-(9Z)-octadecenoyl,2-(11Z)-octadecenoyl-sn-glycerol 3-phosphate + 1,2-Diacyl-sn-glycerol (1-(11Z)-octadecenoyl,2-(9Z)-octadecenoyl, 18:1(11Z)/18:1(9Z)) → 1-octadec-9-enoyl-sn-glycerol 3-phosphate + Triacylglycerol (18:1(11Z)/18:1(9Z)/18:1(11Z)) in the cytosol. phospholipid: diacylglycerol acyltransferase (18:1(11Z)), encoded by Cre02.g106400.t1.1.
- 1-(9Z)-octadecenoyl,2-(11Z)-octadecenoyl-sn-glycerol 3-phosphate + 1,2-Diacyl-sn-glycerol (1-(9Z)-octadecenoyl,2-(11Z)-octadecenoyl, 18:1(9Z)/18:1(11Z)) → 1-octadec-9-enoyl-sn-glycerol 3-phosphate + Triacylglycerol (18:1(9Z)/18:1(11Z)/18:1(11Z)) in the cytosol. phospholipid: diacylglycerol acyltransferase (18:1(11Z)), encoded by Cre02.g106400.t1.1.
- 1-(9Z)-octadecenoyl,2-hexadecanoyl-sn-glycerol 3-phosphate + 1,2-Diacyl-sn-glycerol (1,2-di-(11Z)-octadecenoyl, 18:1(11Z)/18:1(11Z)) → 1-octadec-9-enoyl-sn-glycerol 3-phosphate + Triacylglycerol (18:1(11Z)/18:1(11Z)/16:0) in the cytosol. phospholipid: diacylglycerol acyltransferase (16:0), encoded by Cre02.g106400.t1.1.
- 1-(9Z)-octadecenoyl,2-hexadecanoyl-sn-glycerol 3-phosphate + 1,2-Diacyl-sn-glycerol (1-(11Z)-octadecenoyl,2-(9Z)-octadecenoyl, 18:1(11Z)/18:1(9Z)) → 1-octadec-9-enoyl-sn-glycerol 3-phosphate + Triacylglycerol (18:1(11Z)/18:1(9Z)/16:0) in the cytosol. phospholipid: diacylglycerol acyltransferase (16:0), encoded by Cre02.g106400.t1.1.
- 1-hexadecanoyl,2-(11Z)-octadecenoyl-sn-glycerol 3-phosphate + 1,2-Diacyl-sn-glycerol (1-(9Z)-octadecenoyl,2-(11Z)-octadecenoyl, 18:1(9Z)/18:1(11Z)) → 1-hexadecanoyl-sn-glycerol 3-phosphate + Triacylglycerol (18:1(9Z)/18:1(11Z)/18:1(11Z)) in the cytosol. phospholipid: diacylglycerol acyltransferase (18:1(11Z)), encoded by Cre02.g106400.t1.1.
- 1-(11Z)-octadecenoyl,2-(11Z)-octadecenoyl-sn-glycerol 3-phosphate + 1,2-Diacyl-sn-glycerol (1-(9Z)-octadecenoyl,2-(11Z)-octadecenoyl, 18:1(9Z)/18:1(11Z)) → 1-octadec-11-enoyl-sn-glycerol 3-phosphate + Triacylglycerol (18:1(9Z)/18:1(11Z)/18:1(11Z)) in the cytosol. phospholipid: diacylglycerol acyltransferase (18:1(11Z)), encoded by Cre02.g106400.t1.1.
- 1-(11Z)-octadecenoyl,2-hexadecanoyl-sn-glycerol 3-phosphate + 1,2-Diacyl-sn-glycerol (1-(11Z)-octadecenoyl,2-(9Z)-octadecenoyl, 18:1(11Z)/18:1(9Z)) → 1-octadec-11-enoyl-sn-glycerol 3-phosphate + Triacylglycerol (18:1(11Z)/18:1(9Z)/16:0) in the cytosol. phospholipid: diacylglycerol acyltransferase (16:0), encoded by Cre02.g106400.t1.1.
- 1-hexadecanoyl,2-(11Z)-octadecenoyl-sn-glycerol 3-phosphate + 1,2-Diacyl-sn-glycerol (1-(11Z)-octadecenoyl,2-(9Z)-octadecenoyl, 18:1(11Z)/18:1(9Z)) → 1-hexadecanoyl-sn-glycerol 3-phosphate + Triacylglycerol (18:1(11Z)/18:1(9Z)/18:1(11Z)) in the cytosol. phospholipid: diacylglycerol acyltransferase (18:1(11Z)), encoded by Cre02.g106400.t1.1.
- 1-(11Z)-octadecenoyl,2-(11Z)-octadecenoyl-sn-glycerol 3-phosphate + 1,2-Diacyl-sn-glycerol (1-(11Z)-octadecenoyl,2-(9Z)-octadecenoyl, 18:1(11Z)/18:1(9Z)) → 1-octadec-11-enoyl-sn-glycerol 3-phosphate + Triacylglycerol (18:1(11Z)/18:1(9Z)/18:1(11Z)) in the cytosol. phospholipid: diacylglycerol acyltransferase (18:1(11Z)), encoded by Cre02.g106400.t1.1.
- 1-(11Z)-octadecenoyl,2-(11Z)-octadecenoyl-sn-glycerol 3-phosphate + 1,2-Diacyl-sn-glycerol (1,2-di-(11Z)-octadecenoyl, 18:1(11Z)/18:1(11Z)) → 1-octadec-11-enoyl-sn-glycerol 3-phosphate + Triacylglycerol (18:1(11Z)/18:1(11Z)/18:1(11Z)) in the cytosol. phospholipid: diacylglycerol acyltransferase (18:1(11Z)), encoded by Cre02.g106400.t1.1.
- 1-hexadecanoyl,2-(11Z)-octadecenoyl-sn-glycerol 3-phosphate + 1,2-Diacyl-sn-glycerol (1,2-di-(11Z)-octadecenoyl, 18:1(11Z)/18:1(11Z)) → 1-hexadecanoyl-sn-glycerol 3-phosphate + Triacylglycerol (18:1(11Z)/18:1(11Z)/18:1(11Z)) in the cytosol. phospholipid: diacylglycerol acyltransferase (18:1(11Z)), encoded by Cre02.g106400.t1.1.
- Glycerol 3-phosphate + octadecanoyl-coa → 1-octadecanoyl-sn-glycerol 3-phosphate + CoA in the cytosol. glycerol-3-phosphate: acyl-coa acyltransferase (18:0) (EC 2.3.1.15), encoded by Cre06.g273250.t1.2.
- Glycerol 3-phosphate + (9Z)-octadecenoyl-coa → 1-octadec-9-enoyl-sn-glycerol 3-phosphate + CoA in the cytosol. glycerol-3-phosphate: acyl-coa acyltransferase (18:1(9Z)), encoded by Cre06.g273250.t1.2.
- Glycerol 3-phosphate + (11Z)-octadecenoyl-coa → 1-octadec-11-enoyl-sn-glycerol 3-phosphate + CoA in the cytosol. glycerol-3-phosphate: acyl-coa acyltransferase (18:1(11Z)) (EC 2.3.1.15), encoded by Cre06.g273250.t1.2.
- ATP + 1,2-Diacyl-sn-glycerol (1-hexadecanoyl,2-(11Z)-octadecenoyl, 16:0/18:1(11Z)) → ADP + 1-hexadecanoyl,2-(11Z)-octadecenoyl-sn-glycerol 3-phosphate + H+ in the cytosol. diacylglycerol kinase (16:0/18:1(11Z)), encoded by Cre07.g312400.t1.1 or Cre07.g325550.t1.1.
- 1-hexadecanoyl,2-(11Z)-octadecenoyl-sn-glycerol 3-phosphate + 1,2-Diacyl-sn-glycerol (1-hexadecanoyl,2-(11Z)-octadecenoyl, 16:0/18:1(11Z)) → 1-hexadecanoyl-sn-glycerol 3-phosphate + Triacylglycerol (16:0/18:1(11Z)/18:1(11Z)) in the cytosol. phospholipid: diacylglycerol acyltransferase (18:1(11Z)), encoded by Cre02.g106400.t1.1.
- Glycerol 3-phosphate + Palmitoyl-ACP (n-C16:0ACP) → 1-hexadecanoyl-sn-glycerol 3-phosphate + acyl carrier protein in the chloroplast. glycerol-3-phosphate acyltransferase (C16:0) (EC 2.3.1.15), encoded by Cre13.g577100.t1.2 and Cre02.g143000.t1.2.
- 1-hexadecanoyl-sn-glycerol 3-phosphate + cis-octadec-9-enoyl-[acyl-carrier protein] ((9Z)-n-C18:1) → acyl carrier protein + 1-hexadecanoyl,2-(9Z)-octadecenoyl-sn-glycerol 3-phosphate in the chloroplast. 1-hexadecanoyl-sn-glycerol 3-phosphate O-acyltransferase ((9Z)-C18:1) (ACP substrate), encoded by Cre13.g577100.t1.2 and Cre09.g398289.t1.1.
- 1-hexadecanoyl,2-(9Z)-octadecenoyl-sn-glycerol 3-phosphate + H2O → 1,2-Diacyl-sn-glycerol (1-hexadecanoyl,2-(9Z)-octadecenoyl, 16:0/18:1(9Z)) + Phosphate in the chloroplast. phosphatidate phosphatase (16:0/18:1(9Z)), chloroplast, encoded by Cre05.g230900.t1.1 or Cre05.g240000.t1.2 or Cre12.g506600.t1.2.
- ATP + 1,2-Diacyl-sn-glycerol (1-hexadecanoyl,2-(9Z)-octadecenoyl, 16:0/18:1(9Z)) → ADP + 1-hexadecanoyl,2-(9Z)-octadecenoyl-sn-glycerol 3-phosphate + H+ in the chloroplast. diacylglycerol kinase (16:0/18:1(9Z)), chloroplast, encoded by Cre07.g312400.t1.1 or Cre07.g325550.t1.1.
- 1-hexadecanoyl-sn-glycerol 3-phosphate + Palmitoyl-ACP (n-C16:0ACP) → acyl carrier protein + 1,2-dihexadecanoyl-sn-glycerol 3-phosphate in the chloroplast. 1-hexadecanoyl-sn-glycerol 3-phosphate O-acyltransferase (n-C16:0) (ACP substrate) (EC 2.3.1.51), encoded by Cre13.g577100.t1.2 and Cre09.g398289.t1.1.
- 1,2-dihexadecanoyl-sn-glycerol 3-phosphate + H2O → 1,2-Diacyl-sn-glycerol (dihexadecanoyl, n-C16:0) + Phosphate in the chloroplast. Phosphatidate phosphatase (n-C16:0) (EC 3.1.3.4), encoded by Cre05.g230900.t1.1 or Cre05.g240000.t1.2 or Cre12.g506600.t1.2.
- 1,2-Diacyl-sn-glycerol (dihexadecanoyl, n-C16:0) + ATP → ADP + H+ + 1,2-dihexadecanoyl-sn-glycerol 3-phosphate in the chloroplast. diacylglycerol kinase (n-C16:0) (EC 2.7.1.107), encoded by Cre07.g312400.t1.1 or Cre07.g325550.t1.1.
- UDP-6-sulfoquinovose + 1,2-Diacyl-sn-glycerol (dihexadecanoyl, n-C16:0) → Sulfoquinovosyldiacylglycerol (dihexadecanoyl, n-C16:0) + UDP + H+ in the chloroplast. sulfolipid synthase (16:0/16:0), encoded by Cre01.g038550.t1.1.
- Glycerol 3-phosphate + Octadecanoyl-ACP (n-C18:0ACP) → 1-octadecanoyl-sn-glycerol 3-phosphate + acyl carrier protein in the chloroplast. glycerol-3-phosphate acyltransferase (C18:0) (EC 2.3.1.15), encoded by Cre13.g577100.t1.2 and Cre02.g143000.t1.2.
- 1-octadecanoyl-sn-glycerol 3-phosphate + cis-octadec-9-enoyl-[acyl-carrier protein] ((9Z)-n-C18:1) → acyl carrier protein + 1-octadecanoyl,2-(9Z)-octadecenoyl-sn-glycerol 3-phosphate in the chloroplast. 1-octadecanoyl-sn-glycerol 3-phosphate O-acyltransferase ((9Z)-C18:1) (ACP substrate), encoded by Cre13.g577100.t1.2 and Cre09.g398289.t1.1.
- 1-octadecanoyl,2-(9Z)-octadecenoyl-sn-glycerol 3-phosphate + H2O → 1,2-Diacyl-sn-glycerol (1-octadecanoyl,2-(9Z)-octadecenoyl, 18:0/18:1(9Z)) + Phosphate in the chloroplast. phosphatidate phosphatase (18:0/18:1(9Z)), chloroplast, encoded by Cre05.g230900.t1.1 or Cre05.g240000.t1.2 or Cre12.g506600.t1.2.
- ATP + 1,2-Diacyl-sn-glycerol (1-octadecanoyl,2-(9Z)-octadecenoyl, 18:0/18:1(9Z)) → ADP + 1-octadecanoyl,2-(9Z)-octadecenoyl-sn-glycerol 3-phosphate + H+ in the chloroplast. diacylglycerol kinase (18:0/18:1(9Z)), chloroplast, encoded by Cre07.g312400.t1.1 or Cre07.g325550.t1.1.
- Glycerol 3-phosphate + cis-octadec-9-enoyl-[acyl-carrier protein] ((9Z)-n-C18:1) → 1-octadec-9-enoyl-sn-glycerol 3-phosphate + acyl carrier protein in the chloroplast. glycerol-3-phosphate acyltransferase ((9Z)-C18:1), encoded by Cre13.g577100.t1.2 and Cre02.g143000.t1.2.
- 1-octadec-9-enoyl-sn-glycerol 3-phosphate + Palmitoyl-ACP (n-C16:0ACP) → acyl carrier protein + 1-(9Z)-octadecenoyl,2-hexadecanoyl-sn-glycerol 3-phosphate in the chloroplast. 1-octadec-9-enoyl-sn-glycerol 3-phosphateO-acyltransferase (n-C16:0) (ACP substrate), encoded by Cre13.g577100.t1.2 and Cre09.g398289.t1.1.
- 1-(9Z)-octadecenoyl,2-hexadecanoyl-sn-glycerol 3-phosphate + H2O → 1,2-Diacyl-sn-glycerol (1-(9Z)-octadecenoyl,2-hexadecanoyl, 18:1(9Z)/16:0) + Phosphate in the chloroplast. phosphatidate phosphatase (18:1(9Z)/16:0), encoded by Cre05.g230900.t1.1 or Cre05.g240000.t1.2 or Cre12.g506600.t1.2.
- ATP + 1,2-Diacyl-sn-glycerol (1-(9Z)-octadecenoyl,2-hexadecanoyl, 18:1(9Z)/16:0) → ADP + 1-(9Z)-octadecenoyl,2-hexadecanoyl-sn-glycerol 3-phosphate + H+ in the chloroplast. diacylglycerol kinase (18:1(9Z)/16:0), encoded by Cre07.g312400.t1.1 or Cre07.g325550.t1.1.
- UDP-galactose + 1,2-Diacyl-sn-glycerol (1-(9Z)-octadecenoyl,2-hexadecanoyl, 18:1(9Z)/16:0) → UDP + Monogalactosyldiacylglycerol (1-(9Z)-octadecenoyl,2-hexadecanoyl, 18:1(9Z)/16:0) + H+ in the chloroplast. monogalactosyldiacylglycerol synthase (18:1(9Z)/16:0), encoded by Cre13.g585301.t1.1.
- Monogalactosyldiacylglycerol (1-(9Z)-octadecenoyl,2-hexadecanoyl, 18:1(9Z)/16:0) + UDP-galactose → Digalactosyldiacylglycerol (1-(9Z)-octadecenoyl,2-hexadecanoyl, 18:1(9Z)/16:0) + UDP + H+ in the chloroplast. digalactosyldiacylglycerol synthase (18:1(9Z)/16:0), encoded by Cre13.g583600.t1.2.
- Digalactosyldiacylglycerol (1-(9Z)-octadecenoyl,2-hexadecanoyl, 18:1(9Z)/16:0) + Oxidized ferredoxin + O2 + 4 NADPH → Digalactosyldiacylglycerol (1-(9Z)-octadecenoyl,2-(7Z)-hexadecenoyl, 18:1(9Z)/16:1(7Z)) + Reduced ferredoxin + 2 H2O + 4 NADP+ in the chloroplast. digalatcosyldiacylglycerol palmitate delta7-desaturase (18:1(9Z)/16:1(7Z)), encoded by (Cre13.g590500.t1.1 or Cre09.g397250.t1.2 or Cre06.g288650.t1.2) and (Cre16.g658400.t1.2 or Cre17.g700950.t1.2 or Cre03.g183850.t1.2 or Cre06.g306350.t1.2 or (Cre07.g334800.t1.2 or Cre07.g334800.t2.1)).
- Digalactosyldiacylglycerol (1-(9Z)-octadecenoyl,2-(7Z)-hexadecenoyl, 18:1(9Z)/16:1(7Z)) + H2O → Monogalactosyldiacylglycerol (1-(9Z)-octadecenoyl,2-(7Z)-hexadecenoyl, 18:1(9Z)/16:1(7Z)) + D-Galactose in the chloroplast. digalactosyl-diacylglycerol galactohydrolase (18:1(9Z)/16:1(7Z)), encoded by Cre01.g026250.t1.2.
- Monogalactosyldiacylglycerol (1-(9Z)-octadecenoyl,2-(7Z)-hexadecenoyl, 18:1(9Z)/16:1(7Z)) + Oxidized ferredoxin + O2 + 4 NADPH → Monogalactosyldiacylglycerol (1-(9Z)-octadecenoyl,2-(7Z,10Z)-hexadecadienoyl, 18:1(9Z)/16:2(7Z,10Z)) + Reduced ferredoxin + 2 H2O + 4 NADP+ in the chloroplast. omega-6 desaturase (18:1(9Z)/16:2(7Z,10Z)) (MGDG), encoded by Cre13.g590500.t1.1 and (Cre16.g658400.t1.2 or Cre17.g700950.t1.2 or Cre03.g183850.t1.2 or Cre06.g306350.t1.2 or (Cre07.g334800.t1.2 or Cre07.g334800.t2.1)).
- Monogalactosyldiacylglycerol (1-(9Z)-octadecenoyl,2-(7Z,10Z)-hexadecadienoyl, 18:1(9Z)/16:2(7Z,10Z)) + Oxidized ferredoxin + O2 + 4 NADPH → Monogalactosyldiacylglycerol (1-(9Z)-octadecenoyl,2-(7Z,10Z,13Z)-hexadecatrienoyl, 18:1(9Z)/16:3(7Z,10Z,13Z)) + Reduced ferredoxin + 2 H2O + 4 NADP+ in the chloroplast. omega-3 desaturase (18:1(9Z)/16:3(7Z,10Z,13Z)) (MGDG), encoded by Cre01.g038600.t1.2 and (Cre16.g658400.t1.2 or Cre17.g700950.t1.2 or Cre03.g183850.t1.2 or Cre06.g306350.t1.2 or (Cre07.g334800.t1.2 or Cre07.g334800.t2.1)).
- Monogalactosyldiacylglycerol (1-(9Z)-octadecenoyl,2-(7Z,10Z,13Z)-hexadecatrienoyl, 18:1(9Z)/16:3(7Z,10Z,13Z)) + Oxidized ferredoxin + O2 + 4 NADPH → Monogalactosyldiacylglycerol (1-(9Z)-octadecenoyl,2-(4Z,7Z,10Z,13Z)-hexadecatetraenoyl, 18:1(9Z)/16:4(4Z,7Z,10Z,13Z)) + Reduced ferredoxin + 2 H2O + 4 NADP+ in the chloroplast. monogalatcosyldiacylglycerol 16-carbon delta4-desaturase (18:1(9Z)/16:4(4Z,7Z,10Z,13Z)), encoded by Cre16.g658400.t1.2 or Cre17.g700950.t1.2 or Cre03.g183850.t1.2 or Cre06.g306350.t1.2 or (Cre07.g334800.t1.2 or Cre07.g334800.t2.1).
- Monogalactosyldiacylglycerol (1-(9Z)-octadecenoyl,2-(4Z,7Z,10Z,13Z)-hexadecatetraenoyl, 18:1(9Z)/16:4(4Z,7Z,10Z,13Z)) + Oxidized ferredoxin + O2 + 4 NADPH → Monogalactosyldiacylglycerol (1-(9Z,12Z)-octadecadienoyl,2-(4Z,7Z,10Z,13Z)-hexadecatetraenoyl, 18:2(9Z,12Z)/16:4(4Z,7Z,10Z,13Z)) + Reduced ferredoxin + 2 H2O + 4 NADP+ in the chloroplast. omega-6 desaturase (18:2(9Z,12Z)/16:4(4Z,7Z,10Z,13Z)), encoded by Cre13.g590500.t1.1 and (Cre16.g658400.t1.2 or Cre17.g700950.t1.2 or Cre03.g183850.t1.2 or Cre06.g306350.t1.2 or (Cre07.g334800.t1.2 or Cre07.g334800.t2.1)).
- Monogalactosyldiacylglycerol (1-(9Z,12Z)-octadecadienoyl,2-(4Z,7Z,10Z,13Z)-hexadecatetraenoyl, 18:2(9Z,12Z)/16:4(4Z,7Z,10Z,13Z)) + Oxidized ferredoxin + O2 + 4 NADPH → Monogalactosyldiacylglycerol (1-(9Z,12Z,15Z)-octadecatrienoyl,2-(4Z,7Z,10Z,13Z)-hexadecatetraenoyl, 18:3(9Z,12Z,15Z)/16:4(4Z,7Z,10Z,13Z)) + Reduced ferredoxin + 2 H2O + 4 NADP+ in the chloroplast. omega-3 desaturase (18:3(9Z,12Z,15Z)/16:4(4Z,7Z,10Z,13Z)) (MGDG), encoded by Cre01.g038600.t1.2 and (Cre16.g658400.t1.2 or Cre17.g700950.t1.2 or Cre03.g183850.t1.2 or Cre06.g306350.t1.2 or (Cre07.g334800.t1.2 or Cre07.g334800.t2.1)).
- Monogalactosyldiacylglycerol (1-(9Z)-octadecenoyl,2-(7Z,10Z,13Z)-hexadecatrienoyl, 18:1(9Z)/16:3(7Z,10Z,13Z)) + Oxidized ferredoxin + O2 + 4 NADPH → Monogalactosyldiacylglycerol (1-(9Z,12Z)-octadecadienoyl,2-(7Z,10Z,13Z)-hexadecatrienoyl, 18:2(9Z,12Z)/16:3(7Z,10Z,13Z)) + Reduced ferredoxin + 2 H2O + 4 NADP+ in the chloroplast. omega-6 desaturase (18:2(9Z,12Z)/16:3(7Z,10Z,13Z)) (MGDG), encoded by Cre13.g590500.t1.1 and (Cre16.g658400.t1.2 or Cre17.g700950.t1.2 or Cre03.g183850.t1.2 or Cre06.g306350.t1.2 or (Cre07.g334800.t1.2 or Cre07.g334800.t2.1)).
- Monogalactosyldiacylglycerol (1-(9Z,12Z)-octadecadienoyl,2-(7Z,10Z,13Z)-hexadecatrienoyl, 18:2(9Z,12Z)/16:3(7Z,10Z,13Z)) + Oxidized ferredoxin + O2 + 4 NADPH → Monogalactosyldiacylglycerol (1-(9Z,12Z)-octadecadienoyl,2-(4Z,7Z,10Z,13Z)-hexadecatetraenoyl, 18:2(9Z,12Z)/16:4(4Z,7Z,10Z,13Z)) + Reduced ferredoxin + 2 H2O + 4 NADP+ in the chloroplast. monogalatcosyldiacylglycerol 16-carbon delta4-desaturase (18:2(9Z,12Z)/16:4(4Z,7Z,10Z,13Z)), encoded by Cre16.g658400.t1.2 or Cre17.g700950.t1.2 or Cre03.g183850.t1.2 or Cre06.g306350.t1.2 or (Cre07.g334800.t1.2 or Cre07.g334800.t2.1).
- Monogalactosyldiacylglycerol (1-(9Z,12Z)-octadecadienoyl,2-(7Z,10Z,13Z)-hexadecatrienoyl, 18:2(9Z,12Z)/16:3(7Z,10Z,13Z)) + Oxidized ferredoxin + O2 + 4 NADPH → Monogalactosyldiacylglycerol (1-(9Z,12Z,15Z)-octadecatrienoyl,2-(7Z,10Z,13Z)-hexadecatrienoyl, 18:3(9Z,12Z,15Z)/16:3(7Z,10Z,13Z)) + Reduced ferredoxin + 2 H2O + 4 NADP+ in the chloroplast. omega-3 desaturase (18:3(9Z,12Z,15Z)/16:3(7Z,10Z,13Z)) (MGDG), encoded by Cre01.g038600.t1.2 and (Cre16.g658400.t1.2 or Cre17.g700950.t1.2 or Cre03.g183850.t1.2 or Cre06.g306350.t1.2 or (Cre07.g334800.t1.2 or Cre07.g334800.t2.1)).
- Monogalactosyldiacylglycerol (1-(9Z,12Z,15Z)-octadecatrienoyl,2-(7Z,10Z,13Z)-hexadecatrienoyl, 18:3(9Z,12Z,15Z)/16:3(7Z,10Z,13Z)) + Oxidized ferredoxin + O2 + 4 NADPH → Monogalactosyldiacylglycerol (1-(9Z,12Z,15Z)-octadecatrienoyl,2-(4Z,7Z,10Z,13Z)-hexadecatetraenoyl, 18:3(9Z,12Z,15Z)/16:4(4Z,7Z,10Z,13Z)) + Reduced ferredoxin + 2 H2O + 4 NADP+ in the chloroplast. omega-3 desaturase (18:3(9Z,12Z,15Z)/16:4(4Z,7Z,10Z,13Z)) (MGDG), encoded by Cre01.g038600.t1.2 and (Cre16.g658400.t1.2 or Cre17.g700950.t1.2 or Cre03.g183850.t1.2 or Cre06.g306350.t1.2 or (Cre07.g334800.t1.2 or Cre07.g334800.t2.1)).
- Monogalactosyldiacylglycerol (1-(9Z)-octadecenoyl,2-(7Z,10Z)-hexadecadienoyl, 18:1(9Z)/16:2(7Z,10Z)) + Oxidized ferredoxin + O2 + 4 NADPH → Monogalactosyldiacylglycerol (1-(9Z,12Z)-octadecadienoyl,2-(7Z,10Z)-hexadecadienoyl, 18:2(9Z,12Z)/16:2(7Z,10Z)) + Reduced ferredoxin + 2 H2O + 4 NADP+ in the chloroplast. omega-6 desaturase (18:2(9Z,12Z)/16:2(7Z,10Z)) (MGDG), encoded by Cre13.g590500.t1.1 and (Cre16.g658400.t1.2 or Cre17.g700950.t1.2 or Cre03.g183850.t1.2 or Cre06.g306350.t1.2 or (Cre07.g334800.t1.2 or Cre07.g334800.t2.1)).
- Monogalactosyldiacylglycerol (1-(9Z,12Z)-octadecadienoyl,2-(7Z,10Z)-hexadecadienoyl, 18:2(9Z,12Z)/16:2(7Z,10Z)) + Oxidized ferredoxin + O2 + 4 NADPH → Monogalactosyldiacylglycerol (1-(9Z,12Z)-octadecadienoyl,2-(4Z,7Z,10Z)-hexadecatrienoyl, 18:2(9Z,12Z)/16:3(4Z,7Z,10Z)) + Reduced ferredoxin + 2 H2O + 4 NADP+ in the chloroplast. monogalatcosyldiacylglycerol 16-carbon delta4-desaturase (18:2(9Z,12Z)/16:3(4Z,7Z,10Z)), encoded by Cre16.g658400.t1.2 or Cre17.g700950.t1.2 or Cre03.g183850.t1.2 or Cre06.g306350.t1.2 or (Cre07.g334800.t1.2 or Cre07.g334800.t2.1).
- Monogalactosyldiacylglycerol (1-(9Z,12Z)-octadecadienoyl,2-(4Z,7Z,10Z)-hexadecatrienoyl, 18:2(9Z,12Z)/16:3(4Z,7Z,10Z)) + Oxidized ferredoxin + O2 + 4 NADPH → Monogalactosyldiacylglycerol (1-(9Z,12Z)-octadecadienoyl,2-(4Z,7Z,10Z,13Z)-hexadecatetraenoyl, 18:2(9Z,12Z)/16:4(4Z,7Z,10Z,13Z)) + Reduced ferredoxin + 2 H2O + 4 NADP+ in the chloroplast. omega-3 desaturase (18:2(9Z,12Z)/16:4(4Z,7Z,10Z,13Z)), encoded by Cre01.g038600.t1.2 and (Cre16.g658400.t1.2 or Cre17.g700950.t1.2 or Cre03.g183850.t1.2 or Cre06.g306350.t1.2 or (Cre07.g334800.t1.2 or Cre07.g334800.t2.1)).
- Monogalactosyldiacylglycerol (1-(9Z,12Z)-octadecadienoyl,2-(4Z,7Z,10Z)-hexadecatrienoyl, 18:2(9Z,12Z)/16:3(4Z,7Z,10Z)) + Oxidized ferredoxin + O2 + 4 NADPH → Monogalactosyldiacylglycerol (1-(9Z,12Z,15Z)-octadecatrienoyl,2-(4Z,7Z,10Z)-hexadecatrienoyl, 18:3(9Z,12Z,15Z)/16:3(4Z,7Z,10Z)) + Reduced ferredoxin + 2 H2O + 4 NADP+ in the chloroplast. omega-3 desaturase (18:3(9Z,12Z,15Z)/16:3(4Z,7Z,10Z)) (MGDG), encoded by Cre01.g038600.t1.2 and (Cre16.g658400.t1.2 or Cre17.g700950.t1.2 or Cre03.g183850.t1.2 or Cre06.g306350.t1.2 or (Cre07.g334800.t1.2 or Cre07.g334800.t2.1)).
- Monogalactosyldiacylglycerol (1-(9Z,12Z,15Z)-octadecatrienoyl,2-(4Z,7Z,10Z)-hexadecatrienoyl, 18:3(9Z,12Z,15Z)/16:3(4Z,7Z,10Z)) + Oxidized ferredoxin + O2 + 4 NADPH → Monogalactosyldiacylglycerol (1-(9Z,12Z,15Z)-octadecatrienoyl,2-(4Z,7Z,10Z,13Z)-hexadecatetraenoyl, 18:3(9Z,12Z,15Z)/16:4(4Z,7Z,10Z,13Z)) + Reduced ferredoxin + 2 H2O + 4 NADP+ in the chloroplast. monogalatcosyldiacylglycerol 16-carbon delta4-desaturase (18:3(9Z,12Z,15Z)/16:4(4Z,7Z,10Z,13Z)), encoded by Cre16.g658400.t1.2 or Cre17.g700950.t1.2 or Cre03.g183850.t1.2 or Cre06.g306350.t1.2 or (Cre07.g334800.t1.2 or Cre07.g334800.t2.1).
- Monogalactosyldiacylglycerol (1-(9Z,12Z)-octadecadienoyl,2-(7Z,10Z)-hexadecadienoyl, 18:2(9Z,12Z)/16:2(7Z,10Z)) + Oxidized ferredoxin + O2 + 4 NADPH → Monogalactosyldiacylglycerol (1-(9Z,12Z)-octadecadienoyl,2-(7Z,10Z,13Z)-hexadecatrienoyl, 18:2(9Z,12Z)/16:3(7Z,10Z,13Z)) + Reduced ferredoxin + 2 H2O + 4 NADP+ in the chloroplast. omega-3 desaturase (18:2(9Z,12Z)/16:3(7Z,10Z,13Z)) (MGDG), encoded by Cre01.g038600.t1.2 and (Cre16.g658400.t1.2 or Cre17.g700950.t1.2 or Cre03.g183850.t1.2 or Cre06.g306350.t1.2 or (Cre07.g334800.t1.2 or Cre07.g334800.t2.1)).
- Monogalactosyldiacylglycerol (1-(9Z,12Z)-octadecadienoyl,2-(7Z,10Z)-hexadecadienoyl, 18:2(9Z,12Z)/16:2(7Z,10Z)) + Oxidized ferredoxin + O2 + 4 NADPH → Monogalactosyldiacylglycerol (1-(9Z,12Z,15Z)-octadecatrienoyl,2-(7Z,10Z)-hexadecadienoyl, 18:3(9Z,12Z,15Z)/16:2(7Z,10Z)) + Reduced ferredoxin + 2 H2O + 4 NADP+ in the chloroplast. omega-3 desaturase (18:3(9Z,12Z,15Z)/16:2(7Z,10Z)) (MGDG), encoded by Cre01.g038600.t1.2 and (Cre16.g658400.t1.2 or Cre17.g700950.t1.2 or Cre03.g183850.t1.2 or Cre06.g306350.t1.2 or (Cre07.g334800.t1.2 or Cre07.g334800.t2.1)).
- Monogalactosyldiacylglycerol (1-(9Z,12Z,15Z)-octadecatrienoyl,2-(7Z,10Z)-hexadecadienoyl, 18:3(9Z,12Z,15Z)/16:2(7Z,10Z)) + Oxidized ferredoxin + O2 + 4 NADPH → Monogalactosyldiacylglycerol (1-(9Z,12Z,15Z)-octadecatrienoyl,2-(4Z,7Z,10Z)-hexadecatrienoyl, 18:3(9Z,12Z,15Z)/16:3(4Z,7Z,10Z)) + Reduced ferredoxin + 2 H2O + 4 NADP+ in the chloroplast. monogalatcosyldiacylglycerol 16-carbon delta4-desaturase (18:3(9Z,12Z,15Z)/16:3(4Z,7Z,10Z)), encoded by Cre16.g658400.t1.2 or Cre17.g700950.t1.2 or Cre03.g183850.t1.2 or Cre06.g306350.t1.2 or (Cre07.g334800.t1.2 or Cre07.g334800.t2.1).
- Monogalactosyldiacylglycerol (1-(9Z,12Z,15Z)-octadecatrienoyl,2-(7Z,10Z)-hexadecadienoyl, 18:3(9Z,12Z,15Z)/16:2(7Z,10Z)) + Oxidized ferredoxin + O2 + 4 NADPH → Monogalactosyldiacylglycerol (1-(9Z,12Z,15Z)-octadecatrienoyl,2-(7Z,10Z,13Z)-hexadecatrienoyl, 18:3(9Z,12Z,15Z)/16:3(7Z,10Z,13Z)) + Reduced ferredoxin + 2 H2O + 4 NADP+ in the chloroplast. omega-3 desaturase (18:3(9Z,12Z,15Z)/16:3(7Z,10Z,13Z)) (MGDG), encoded by Cre01.g038600.t1.2 and (Cre16.g658400.t1.2 or Cre17.g700950.t1.2 or Cre03.g183850.t1.2 or Cre06.g306350.t1.2 or (Cre07.g334800.t1.2 or Cre07.g334800.t2.1)).
- Monogalactosyldiacylglycerol (1-(9Z)-octadecenoyl,2-(7Z)-hexadecenoyl, 18:1(9Z)/16:1(7Z)) + Oxidized ferredoxin + O2 + 4 NADPH → Monogalactosyldiacylglycerol (1-(9Z,12Z)-octadecadienoyl,2-(7Z)-hexadecenoyl, 18:2(9Z,12Z)/16:1(7Z)) + Reduced ferredoxin + 2 H2O + 4 NADP+ in the chloroplast. omega-6 desaturase (18:2(9Z,12Z)/16:1(7Z)) (MGDG), encoded by Cre13.g590500.t1.1 and (Cre16.g658400.t1.2 or Cre17.g700950.t1.2 or Cre03.g183850.t1.2 or Cre06.g306350.t1.2 or (Cre07.g334800.t1.2 or Cre07.g334800.t2.1)).
- Monogalactosyldiacylglycerol (1-(9Z,12Z)-octadecadienoyl,2-(7Z)-hexadecenoyl, 18:2(9Z,12Z)/16:1(7Z)) + Oxidized ferredoxin + O2 + 4 NADPH → Monogalactosyldiacylglycerol (1-(9Z,12Z)-octadecadienoyl,2-(7Z,10Z)-hexadecadienoyl, 18:2(9Z,12Z)/16:2(7Z,10Z)) + Reduced ferredoxin + 2 H2O + 4 NADP+ in the chloroplast. omega-6 desaturase (18:2(9Z,12Z)/16:2(7Z,10Z)) (MGDG), encoded by Cre13.g590500.t1.1 and (Cre16.g658400.t1.2 or Cre17.g700950.t1.2 or Cre03.g183850.t1.2 or Cre06.g306350.t1.2 or (Cre07.g334800.t1.2 or Cre07.g334800.t2.1)).